# Carbon fixation pathways in prokaryotes - Listeria monocytogenes WSLC1042 (serotype 4b)
KEGG pathway lmox00720
Organism: Listeria monocytogenes WSLC1042 (serotype 4b) (Prokaryotes > Bacteria > Bacilli > Listeria)
The steps and any description are KEGG's general ones. This genome's genes are matched to them by orthology.
Class: Metabolism > Energy metabolism

Carbon fixation is an important pathway for autotrophs living in various environments. Plants and cyanobacteria fix CO2 as organic compounds using solar energy mainly by the reductive pentose phosphate cycle (also called Calvin cycle, Calvin-Benson cycle, or Calvin-Benson-Bassham cycle). There are, at least, five additional carbon fixation pathways known to exist in autotrophic bacteria and archaea, which differ in reducing compounds, energy source, and oxygen sensitivity of enzymes. (i) The reductive citric acid cycle (Arnon-Buchanan cycle) is found in microaerophiles and anaerobes, such as green sulfur bacteria. In one complete turn of this cycle, four molecules of CO2 are fixed by the enzymes that are sensitive to oxygen, resulting in the production of one molecule of oxaloacetate, which is itself an intermediate of the cycle. (ii) The reductive acetyl-CoA pathway (Wood-Ljungdahl pathway) is found in strictly anaerobic bacteria and archaea (Proteobacteria, Planctomycetes, Spirochaetes, and Euryarchaeota), some of which are methane-forming. A bifunctional enzyme, carbon monoxide dehydrogenase/acetyl-CoA synthase, catalyzes the reactions from CO2 to CO and from CO2 to a methyl group, and then to generate acetyl-CoA. (iii) The 3-hydroxypropionate bicycle is found in some green non-sulphur bacteria of the family Chloroflexaceae. In one complete turn of this bicycle, three molecules of bicarbonate are converted into one molecule of pyruvate. In addition, this bicycle provides the secondary benefit of useful intermediates for biosynthesis: acetyl-CoA, glyoxylate, and succinyl-CoA. (iv) The hydroxypropionate-hydroxybutyrate cycle is found in aerobic Crenarchaeota, Acidianus, Metallosphaera, and Sulfolobales. Some of the intermediates and the carboxylation reactions are the same as in the 3-hydroxypropionate bicycle. One complete turn of this cycle generates two molecules of acetyl-CoA, one of which is reutilized in the the cycle and the other is removed for cell material biosynthesis. (v) The dicarboxylate-hydroxybutyrate cycle was named after its intermediates: succinate (a kind of dicarboxylate) and hydroxybutyrate. This cycle has been found only in Ignicoccus hospitals, a strictly anaerobic hyperthermophilic archaea. Recent genome study suggests that this cycle may exist in Desulfurococcales (to which Ignicoccus belongs) and Thermoproteales (a taxon close to the origin of archaea). The first half of the cycle, from acetyl-CoA to succinate-CoA, corresponds to the reductive citric acid cycle and the latter half of the cycle, from succinate-CoA to two molecules of acetyl-CoA, corresponds to the hydroxypropionate-hydroxybutyrate cycle.

Phosphate acetyltransferase-acetate kinase pathway, acetyl-CoA => acetate (module M00579, complete in this genome):
1. Acetyl-CoA <=> Acetyl phosphate. Acetyl-CoA + Orthophosphate <=> CoA + Acetyl phosphate (R00230, EC 2.3.1.8). Catalysed by phosphate acetyltransferase: eutD (AX24_08375).
2. Acetyl phosphate <=> Acetate. ATP + Acetate <=> ADP + Acetyl phosphate (R00315, EC 2.7.2.1). Catalysed by acetate kinase: AX24_05430, AX24_03210.

Reductive citrate cycle (Arnon-Buchanan cycle) (module M00173, partly present):
1. Acetyl-CoA => Pyruvate. 2 Reduced ferredoxin + Acetyl-CoA + CO2 + 2 H+ <=> 2 Oxidized ferredoxin + Pyruvate + CoA (R01196, EC 1.2.7.1). Catalysed by pyruvate-ferredoxin/flavodoxin oxidoreductase: AX24_01450. Alternatively: Pyruvate + CoA + Oxidized flavodoxin <=> Acetyl-CoA + CO2 + Reduced flavodoxin (R10866, EC 1.2.8.1). Catalysed by pyruvate-ferredoxin/flavodoxin oxidoreductase: AX24_01450.
2. Pyruvate => Phosphoenolpyruvate. ATP + Pyruvate + Orthophosphate <=> AMP + Phosphoenolpyruvate + Diphosphate (R00206, EC 2.7.9.1). Catalysed by pyruvate, orthophosphate dikinase: AX24_07100.
3. Phosphoenolpyruvate => Oxaloacetate. Reaction R00345. No gene is listed for this step.
* Alternative to steps 2-3: Pyruvate => Oxaloacetate. ATP + Pyruvate + HCO3- <=> ADP + Orthophosphate + Oxaloacetate (R00344, EC 6.4.1.1). Catalysed by pyruvate carboxylase: AX24_02755.
4. Oxaloacetate => (S)-Malate. Reaction R00342. No gene is listed for this step.
5. (S)-Malate <=> Fumarate. (S)-Malate <=> Fumarate + H2O (R01082, EC 4.2.1.2). Catalysed by fumarate hydratase, class II: AX24_09225.
6. Fumarate <=> Succinate. Reaction R02164 or R00402. No gene is listed for this step.
7. Succinate => Succinyl-CoA. Reaction R00405. No gene is listed for this step.
8. Succinyl-CoA => 2-Oxoglutarate. Reaction R01197. No gene is listed for this step.
9. 2-Oxoglutarate => Isocitrate. Isocitrate + NADP+ <=> 2-Oxoglutarate + CO2 + NADPH + H+ (R00267, EC 1.1.1.42). Catalysed by isocitrate dehydrogenase: AX24_05350.
10. Isocitrate => cis-Aconitate. Isocitrate <=> cis-Aconitate + H2O (R01900, EC 4.2.1.3). Catalysed by aconitate hydratase: AX24_05750.
11. cis-Aconitate => Citrate. Citrate <=> cis-Aconitate + H2O (R01325, EC 4.2.1.3). Catalysed by aconitate hydratase: AX24_05750.
12. Citrate => (3S)-Citryl-CoA. Reaction R01322. No gene is listed for this step.
13. (3S)-Citryl-CoA => Oxaloacetate + Acetyl-CoA. Reaction R00354. No gene is listed for this step.

Further reactions:
* Acetyl-CoA => Malonyl-CoA. ATP + Acetyl-CoA + HCO3- <=> ADP + Orthophosphate + Malonyl-CoA (R00742, EC 6.4.1.2). Catalysed by acetyl-CoA carboxylase, biotin carboxylase subunit: AX24_04245; acetyl-CoA carboxylase carboxyl transferase subunit alpha: AX24_05385; acetyl-CoA carboxylase carboxyl transferase subunit beta: AX24_05390; acetyl-CoA carboxylase biotin carboxyl carrier protein: AX24_04240.
* Acetoacetyl-CoA => Acetyl-CoA. 2 Acetyl-CoA <=> CoA + Acetoacetyl-CoA (R00238, EC 2.3.1.9). Catalysed by acetyl-CoA C-acetyltransferase: AX24_04555.
* Formate + Tetrahydrofolate => 10-Formyltetrahydrofolate. Tetrahydrofolate + Formate + ATP <=> ADP + Orthophosphate + 10-Formyltetrahydrofolate (R00943, EC 6.3.4.3). Catalysed by formate--tetrahydrofolate ligase: AX24_07150.
* 10-Formyltetrahydrofolate => 5,10-Methenyltetrahydrofolate. 5,10-Methenyltetrahydrofolate + H2O <=> 10-Formyltetrahydrofolate + H+ (R01655, EC 3.5.4.9). Catalysed by methylenetetrahydrofolate dehydrogenase (NADP+) / methenyltetrahydrofolate cyclohydrolase: AX24_04260.
* 5,10-Methenyltetrahydrofolate => 5,10-Methylenetetrahydrofolate. 5,10-Methylenetetrahydrofolate + NADP+ <=> 5,10-Methenyltetrahydrofolate + NADPH (R01220, EC 1.5.1.5). Catalysed by methylenetetrahydrofolate dehydrogenase (NADP+) / methenyltetrahydrofolate cyclohydrolase: AX24_04260.
* Acetate => Acetyl-CoA. ATP + Acetate + CoA <=> AMP + Diphosphate + Acetyl-CoA (R00235, EC 6.2.1.1). Catalysed by acetyl-CoA synthetase: AX24_11700.

Modules complete in this genome:
* Phosphate acetyltransferase-acetate kinase pathway, acetyl-CoA => acetate (M00579)
